Primary bile acid biosynthesis in Limosilactobacillus fermentum
Subsystem of Lactobacillus fermentum strain 103 (Tjmoutinho/Lactobacillus), a genome-scale metabolic model of Limosilactobacillus fermentum. It holds 8 reactions and 5 genes.
The model file names no subsystems; reactions are grouped by the subsystem or pathway that their identifiers have in BiGG, VMH, KEGG or MetaCyc, so a group may be only a fragment of its pathway.

- H2O + Taurochenodeoxycholate <-> Taurine + Chenodiol in the cytosol. chenodeoxycholoyltaurine amidohydrolase (EC 3.5.1.24, 3.5.1.74), encoded by 1613_._167_._peg_._1267 or 1613_._167_._peg_._1939.
- H2O + Taurocholate <-> Taurine + Cholate in the cytosol. Taurocholate amidohydrolase (EC 3.5.1.24), encoded by 1613_._167_._peg_._1267 or 1613_._167_._peg_._1939.
- H2O + Glycocholate <-> Glycine + Cholate in the cytosol. Glycocholate amidohydrolase (EC 3.5.1.24), encoded by 1613_._167_._peg_._1267 or 1613_._167_._peg_._1939.
- H2O + Glycochenodeoxycholate <-> Glycine + Chenodiol in the cytosol. Glycochenodeoxycholate amidohydrolase (EC 3.5.1.24), encoded by 1613_._167_._peg_._1267 or 1613_._167_._peg_._1939.
- Propionyl-CoA + Choloyl-CoA <-> CoA + 3alpha,7alpha,12alpha-Trihydroxy-5beta-24-oxocholestanoyl-CoA in the cytosol. 3alpha,7alpha,12alpha-trihydroxy-5beta-cholanoyl-CoA:propanoyl-CoA C-acyltransferase (EC 2.3.1.176), encoded by 1613_._167_._peg_._2041 or 1613_._167_._peg_._602.
- NAD + 3alpha,7alpha,12alpha,24-Tetrahydroxy-5beta-cholestanoyl-CoA <-> NADH + H+ + 3alpha,7alpha,12alpha-Trihydroxy-5beta-24-oxocholestanoyl-CoA in the cytosol. 3alpha,7alpha,12alpha,24-tetrahydroxy-5beta-cholestanoyl-CoA:NAD+ oxidoreductase (EC 1.1.1.35), encoded by 1613_._167_._peg_._1160.
- NAD + 3alpha,7alpha,24-Trihydroxy-5beta-cholestanoyl-CoA <-> NADH + H+ + 3alpha,7alpha-Dihydroxy-5beta-24-oxocholestanoyl-CoA in the cytosol. 3alpha,7alpha,24-trihydroxy-5beta-cholestanoyl-CoA:NAD+ oxidoreductase (EC 1.1.1.35), encoded by 1613_._167_._peg_._1160.
- Propionyl-CoA + Chenodeoxycholoyl-CoA <-> CoA + 3alpha,7alpha-Dihydroxy-5beta-24-oxocholestanoyl-CoA in the cytosol. Propanoyl-CoA:acetyl-CoA C-acyltransferase (EC 2.3.1.176), encoded by 1613_._167_._peg_._2041 or 1613_._167_._peg_._602.